# Cardiolipin Biosynthesis CL(10:0/a-15:0/a-21:0/i-21:0) (SMP0601732)

Organism: Rattus norvegicus
Category: Metabolite Pathway / Metabolic
Propagated by homology from SMP0179771

## Summary
Cardiolipin (CL) is an important component of the inner mitochondrial membrane where it constitutes about 20% of the total lipid composition. It is essential for the optimal function of numerous enzymes that are involved in mitochondrial energy metabolism (Wikipedia). Cardiolipin biosynthesis occurs mainly in the mitochondria, but there also exists an alternative synthesis route for CDP-diacylglycerol that takes place in the endoplasmic reticulum. This second route may supplement this pathway. All membrane-localized enzymes are coloured dark green in the image. First, dihydroxyacetone phosphate (or glycerone phosphate) from glycolysis is used by the cytosolic enzyme glycerol-3-phosphate dehydrogenase [NAD(+)] to synthesize sn-glycerol 3-phosphate. Second, the mitochondrial outer membrane enzyme glycerol-3-phosphate acyltransferase esterifies an acyl-group to the sn-1 position of sn-glycerol 3-phosphate to form 1-acyl-sn-glycerol 3-phosphate (lysophosphatidic acid or LPA). Third, the enzyme 1-acyl-sn-glycerol-3-phosphate acyltransferase converts LPA into phosphatidic acid (PA or 1,2-diacyl-sn-glycerol 3-phosphate) by esterifying an acyl-group to the sn-2 position of the glycerol backbone. PA is then transferred to the inner mitochondrial membrane to continue cardiolipin synthesis. Fourth, magnesium-dependent phosphatidate cytidylyltransferase catalyzes the conversion of PA into CDP-diacylglycerol. Fifth, CDP-diacylglycerol--glycerol-3-phosphate 3-phosphatidyltransferase synthesizes phosphatidylglycerophosphate (PGP). Sixth, phosphatidylglycerophosphatase and protein-tyrosine phosphatase dephosphorylates PGP to form phosphatidylglycerol (PG). Last, cardiolipin synthase catalyzes the synthesis of cardiolipin by transferring a phosphatidyl group from a second CDP-diacylglycerol to PG. It requires a divalent metal cation cofactor.

## References
PMID 15057822, PMID 22673903, PMID 15489334, PMID 15632090